One subsystem of AGORA 1.03 Escherichia coli SE11, a genome-scale metabolic model of Escherichia coli SE11: 9 reactions and 8 genes.

1. Ferrochelatase, Cytosol
   Fe2+ + Protoporphyrin => 2 H+ + Protoheme  (cytosol)
   Genes: 6666666.59080.peg.637

2. Heme O synthase, EC 2.5.1.-
   Farnesyl diphosphate + H2O + Protoheme => Heme O + Diphosphate  (cytosol)
   Genes: 6666666.59080.peg.588

3. glutamate-1-semialdehyde aminotransferase, EC 5.4.3.8
   L-Glutamate 1-semialdehyde <=> 5-Amino-4-oxopentanoate  (cytosol)
   Genes: 6666666.59080.peg.281

4. Porphobilinogen Synthase, EC 4.2.1.24
   2 5-Amino-4-oxopentanoate => 2 H2O + H+ + Porphobilinogen  (cytosol)
   Genes: 6666666.59080.peg.525

5. Hydroxymethylbilane Synthase, EC 2.5.1.61, 4.3.1.8
   H2O + 4 Porphobilinogen => Hydroxymethylbilane + 4 Ammonium  (cytosol)
   Genes: 6666666.59080.peg.4312

6. Uroporphyrinogen-Iii Synthase, EC 4.2.1.75
   Hydroxymethylbilane => H2O + Uroporphyrinogen III  (cytosol)
   Genes: 6666666.59080.peg.4311

7. Uroporphyrinogen Decarboxylase (Uroporphyrinogen Iii), EC 4.1.1.37
   4 H+ + Uroporphyrinogen III => 4 CO2 + Coproporphyrinogen III  (cytosol)
   Genes: 6666666.59080.peg.4517

8. Coproporphyrinogen Oxidase (O2 Required), EC 1.3.3.3
   Coproporphyrinogen III + 2 H+ + O2 => 2 CO2 + 2 H2O + Protoporphyrinogen IX  (cytosol)
   Genes: 6666666.59080.peg.2926

9. uroporphyrinogen decarboxylase (uroporphyrinogen I)
   UroporphyrinogenI + 4 H+ => 4 CO2 + Coproporphyrinogen I  (cytosol)
   Genes: 6666666.59080.peg.4517

Subsystem: Heme synthesis